GCA_025147325.1 (dienerlab/2026_strain_course): mycolate biosynthesis
Organism: an organism or community that the file does not name
79 reactions and 8 genes.

1. Propanoyl-CoA:carbon-dioxide ligase (ADP-forming) (rxn01355_c0), EC 6.4.1.3
   ATP + H2CO3 + Propionyl-CoA -> H+ + ADP + Phosphate + D-methylmalonyl-CoA  (cytosol)
   Genes: CP102262_1_2865

2. Dodecanoyl-[acyl-carrier protein]:malonyl-CoA C-acyltransferase(decarboxylating, oxoacyl- and enoyl-reducing) (rxn05324_c0), EC 2.3.1.85, 2.3.1.86
   H+ + NADH + (2E)-Dodecenoyl-[acp] -> NAD + Dodecanoyl-ACP  (cytosol)
   Genes: CP102262_1_558 or CP102262_1_865

3. dodecanoyl-[acyl-carrier-protein]:malonyl-[acyl-carrier-protein] C-acyltransferase (decarboxylating) (rxn05345_c0), EC 2.3.1.85, 2.3.1.86
   H+ + Dodecanoyl-ACP + Malonyl-acyl-carrierprotein- -> CO2 + 3-oxotetradecanoyl-acp + ACP  (cytosol)
   Genes: CP102262_1_1100 or CP102262_1_558 or CP102262_1_775 or CP102262_1_865

4. (3R)-3-Hydroxytetradecanoyl-[acyl-carrier-protein]:NADP+ oxidoreductase (rxn05342_c0), EC 2.3.1.85, 2.3.1.86
   NADP + HMA <-> H+ + NADPH + 3-oxotetradecanoyl-acp  (cytosol)
   Genes: CP102262_1_289 or CP102262_1_558 or CP102262_1_865

5. acetyl-CoA:[acyl-carrier-protein] S-acetyltransferase (rxn05349_c0), EC 2.3.1.85, 2.3.1.86
   Acetyl-CoA + ACP <-> CoA + Acetyl-ACP  (cytosol)
   Genes: CP102262_1_1100 or CP102262_1_558 or CP102262_1_865

6. Acyl-[acyl-carrier-protein]:malonyl-[acyl-carrier-protein] C-acyltransferase (decarboxylating) (rxn05347_c0), EC 2.3.1.85, 2.3.1.86
   H+ + Malonyl-acyl-carrierprotein- + Acetyl-ACP -> CO2 + Acetoacetyl-ACP + ACP  (cytosol)
   Genes: CP102262_1_1100 or CP102262_1_558 or CP102262_1_775 or CP102262_1_865

7. (3R)-3-Hydroxybutanoyl-[acyl-carrier protein]:NADP+ oxidoreductase (rxn05339_c0), EC 2.3.1.85, 2.3.1.86
   NADP + (R)-3-Hydroxybutanoyl-[acyl-carrier protein] <-> H+ + NADPH + Acetoacetyl-ACP  (cytosol)
   Genes: CP102262_1_289 or CP102262_1_558 or CP102262_1_865

8. Malonyl-CoA:[acyl-carrier-protein] S-malonyltransferase (rxn05465_c0), EC 2.3.1.85, 2.3.1.86
   Malonyl-CoA + ACP -> CoA + Malonyl-acyl-carrierprotein-  (cytosol)
   Genes: CP102262_1_2352 or CP102262_1_558 or CP102262_1_865

9. Octanoyl-[acyl-carrier protein]:malonyl-[acyl-carrier-protein] C-acyltransferase (decarboxylating) (rxn05343_c0), EC 2.3.1.85, 2.3.1.86
   H+ + Octanoyl-ACP + Malonyl-acyl-carrierprotein- -> CO2 + 3-oxodecanoyl-acp + ACP  (cytosol)
   Genes: CP102262_1_1100 or CP102262_1_558 or CP102262_1_775 or CP102262_1_865

10. (3R)-3-Hydroxydecanoyl-[acyl-carrier-protein]:NADP+ oxidoreductase (rxn05338_c0), EC 2.3.1.85, 2.3.1.86
   H+ + NADPH + 3-oxodecanoyl-acp -> NADP + (R)-3-Hydroxydecanoyl-[acyl-carrier protein]  (cytosol)
   Genes: CP102262_1_289 or CP102262_1_558 or CP102262_1_865

11. (3R)-3-Hydroxybutanoyl-[acyl-carrier-protein] hydro-lyase (rxn05333_c0), EC 2.3.1.85, 2.3.1.86
   (R)-3-Hydroxydecanoyl-[acyl-carrier protein] <-> H2O + (2E)-Decenoyl-[acp]  (cytosol)
   Genes: CP102262_1_1305 or CP102262_1_558 or CP102262_1_865

12. Decanoyl-[acyl-carrier protein]:malonyl-CoA C-acyltransferase(decarboxylating, oxoacyl- and enoyl-reducing) (rxn05327_c0), EC 2.3.1.85, 2.3.1.86
   H+ + NADH + (2E)-Decenoyl-[acp] -> NAD + Decanoyl-ACP  (cytosol)
   Genes: CP102262_1_558 or CP102262_1_865

13. Decanoyl-[acyl-carrier protein]:malonyl-[acyl-carrier-protein] C-acyltransferase (decarboxylating) (rxn05348_c0), EC 2.3.1.85, 2.3.1.86
   H+ + Decanoyl-ACP + Malonyl-acyl-carrierprotein- -> CO2 + 3-oxododecanoyl-acp + ACP  (cytosol)
   Genes: CP102262_1_1100 or CP102262_1_558 or CP102262_1_775 or CP102262_1_865

14. (3R)-3-Hydroxydodecanoyl-[acyl-carrier-protein]:NADP+ oxidoreductase (rxn05340_c0), EC 2.3.1.85, 2.3.1.86
   NADP + D-3-Hydroxydodecanoyl-[acp] <-> H+ + NADPH + 3-oxododecanoyl-acp  (cytosol)
   Genes: CP102262_1_289 or CP102262_1_558 or CP102262_1_865

15. Tetradecanoyl-[acyl-carrier protein]:malonyl-[acyl-carrier-protein] C-acyltransferase (decarboxylating) (rxn05344_c0), EC 2.3.1.85, 2.3.1.86
   H+ + Myristoyl-ACP + Malonyl-acyl-carrierprotein- -> CO2 + 3-oxohexadecanoyl-acp + ACP  (cytosol)
   Genes: CP102262_1_1100 or CP102262_1_558 or CP102262_1_775 or CP102262_1_865

16. (3R)-3-Hydroxypalmitoyl-[acyl-carrier-protein]:NADP+ oxidoreductase (rxn05336_c0), EC 2.3.1.85, 2.3.1.86
   NADP + R-3-hydroxypalmitoyl-acyl-carrierprotein- <-> H+ + NADPH + 3-oxohexadecanoyl-acp  (cytosol)
   Genes: CP102262_1_289 or CP102262_1_558 or CP102262_1_865

17. butyryl-[acyl-carrier protein]:malonyl-[acyl-carrier-protein] C-acyltransferase (decarboxylating) (rxn05346_c0), EC 2.3.1.85, 2.3.1.86
   H+ + Butyryl-ACP + Malonyl-acyl-carrierprotein- -> CO2 + 3-Oxohexanoyl-[acp] + ACP  (cytosol)
   Genes: CP102262_1_1100 or CP102262_1_558 or CP102262_1_775 or CP102262_1_865

18. (3R)-3-Hydroxyhexanoyl-[acyl-carrier-protein]:NADP+ oxidoreductase (rxn05337_c0), EC 2.3.1.85, 2.3.1.86
   NADP + D-3-Hydroxyhexanoyl-[acp] <-> H+ + NADPH + 3-Oxohexanoyl-[acp]  (cytosol)
   Genes: CP102262_1_289 or CP102262_1_558 or CP102262_1_865

19. hexanoyl-[acyl-carrier protein]:malonyl-[acyl-carrier-protein] C-acyltransferase (decarboxylating) (rxn05350_c0), EC 2.3.1.85, 2.3.1.86
   H+ + Hexanoyl-ACP + Malonyl-acyl-carrierprotein- -> CO2 + 3-oxooctanoyl-acp + ACP  (cytosol)
   Genes: CP102262_1_1100 or CP102262_1_558 or CP102262_1_775 or CP102262_1_865

20. (3R)-3-Hydroxyoctanoyl-[acyl-carrier-protein]:NADP+ oxidoreductase (rxn05341_c0), EC 2.3.1.85, 2.3.1.86
   NADP + (R)-3-Hydroxyoctanoyl-[acyl-carrier protein] <-> H+ + NADPH + 3-oxooctanoyl-acp  (cytosol)
   Genes: CP102262_1_289 or CP102262_1_558 or CP102262_1_865

21. 3-oxoacyl-[acyl-carrier-protein] synthase (n-C12:1) (rxn07997_c0), EC 2.3.1.179, 2.3.1.41
   H+ + Malonyl-acyl-carrierprotein- + cis-dec-3-enoyl-[acyl-carrier protein] -> CO2 + ACP + 3-oxo-cis-dodec-5-enoyl-[acyl-carrier protein]  (cytosol)
   Genes: CP102262_1_775

22. 3-oxoacyl-[acyl-carrier-protein] reductase (n-C12:1) (rxn07987_c0), EC 1.1.1.100
   H+ + NADPH + 3-oxo-cis-dodec-5-enoyl-[acyl-carrier protein] <-> NADP + (R)-3-hydroxy-cis-dodec-5-enoyl-[acyl-carrier protein]  (cytosol)
   Genes: CP102262_1_289

23. 3-hydroxyacyl-[acyl-carrier-protein] dehydratase (n-C12:1) (rxn07976_c0), EC 4.2.1.59
   (R)-3-hydroxy-cis-dodec-5-enoyl-[acyl-carrier protein] -> H2O + trans-3-cis-5-dodecenoyl-[acyl-carrier protein]  (cytosol)
   Genes: CP102262_1_1305

24. enoyl-[acyl-carrier-protein] reductase (NADH) (n-C12:1) (rxn08386_c0), EC 1.3.1.9
   H+ + NADH + trans-3-cis-5-dodecenoyl-[acyl-carrier protein] <-> NAD + cis-dodec-5-enoyl-[acyl-carrier protein]  (cytosol)

25. 3-oxoacyl-[acyl-carrier-protein] synthase (n-C14:1) (rxn07998_c0), EC 2.3.1.179, 2.3.1.41
   H+ + Malonyl-acyl-carrierprotein- + cis-dodec-5-enoyl-[acyl-carrier protein] -> CO2 + ACP + 3-oxo-cis-myristol-7-eoyl-[acyl-carrier protein]  (cytosol)
   Genes: CP102262_1_775

26. 3-oxoacyl-[acyl-carrier-protein] reductase (n-C14:1) (rxn07989_c0), EC 1.1.1.100
   H+ + NADPH + 3-oxo-cis-myristol-7-eoyl-[acyl-carrier protein] <-> NADP + (R)-3-hydroxy-cis-myristol-7-eoyl-[acyl-carrier protein]  (cytosol)
   Genes: CP102262_1_289

27. 3-hydroxyacyl-[acyl-carrier-protein] dehydratase (n-C14:1) (rxn07977_c0), EC 4.2.1.59
   (R)-3-hydroxy-cis-myristol-7-eoyl-[acyl-carrier protein] -> H2O + trans-3-cis-7-myristoleoyl-[acyl-carrier protein]  (cytosol)
   Genes: CP102262_1_1305

28. enoyl-[acyl-carrier-protein] reductase (NADH) (n-C14:1) (rxn08390_c0), EC 1.3.1.9
   H+ + NADH + trans-3-cis-7-myristoleoyl-[acyl-carrier protein] <-> NAD + Tetradecenoyl-ACP  (cytosol)

29. 3-oxoacyl-[acyl-carrier-protein] synthase (n-C16:1) (rxn08000_c0), EC 2.3.1.179, 2.3.1.41
   H+ + Malonyl-acyl-carrierprotein- + Tetradecenoyl-ACP -> CO2 + ACP + 3-oxo-cis-palm-9-eoyl-[acyl-carrier protein]  (cytosol)
   Genes: CP102262_1_775

30. 3-oxoacyl-[acyl-carrier-protein] reductase (n-C16:1) (rxn07991_c0), EC 1.1.1.100
   H+ + NADPH + 3-oxo-cis-palm-9-eoyl-[acyl-carrier protein] <-> NADP + (R)-3-hydroxy-cis-palm-9-eoyl-[acyl-carrier protein]  (cytosol)
   Genes: CP102262_1_289

31. 3-hydroxyacyl-[acyl-carrier-protein] dehydratase (n-C16:1) (rxn07978_c0), EC 4.2.1.59
   (R)-3-hydroxy-cis-palm-9-eoyl-[acyl-carrier protein] -> H2O + trans-3-cis-9-palmitoleoyl-[acyl-carrier protein]  (cytosol)
   Genes: CP102262_1_1305

32. enoyl-[acyl-carrier-protein] reductase (NADH) (n-C16:1) (rxn08394_c0), EC 1.3.1.9
   H+ + NADH + trans-3-cis-9-palmitoleoyl-[acyl-carrier protein] <-> NAD + Hexadecenoyl-ACP  (cytosol)

33. 3-oxoacyl-[acyl-carrier-protein] synthase (n-C18:1) (rxn08002_c0), EC 2.3.1.179, 2.3.1.41
   H+ + Malonyl-acyl-carrierprotein- + Hexadecenoyl-ACP -> CO2 + ACP + 3-oxo-cis-vacc-11-enoyl-[acyl-carrier protein]  (cytosol)
   Genes: CP102262_1_775

34. 3-oxoacyl-[acyl-carrier-protein] reductase (n-C18:1) (rxn07993_c0), EC 1.1.1.100
   H+ + NADPH + 3-oxo-cis-vacc-11-enoyl-[acyl-carrier protein] <-> NADP + (R)-3-hydroxy-cis-vacc-11-enoyl-[acyl-carrier protein]  (cytosol)
   Genes: CP102262_1_289

35. 3-hydroxyacyl-[acyl-carrier-protein] dehydratase (n-C18:1) (rxn07980_c0), EC 4.2.1.59
   (R)-3-hydroxy-cis-vacc-11-enoyl-[acyl-carrier protein] -> H2O + trans-3-cis-11-vacceoyl-[acyl-carrier protein]  (cytosol)
   Genes: CP102262_1_1305

36. enoyl-[acyl-carrier-protein] reductase (NADH) (n-C18:1) (rxn08398_c0), EC 1.3.1.9
   H+ + NADH + trans-3-cis-11-vacceoyl-[acyl-carrier protein] <-> NAD + Octadecenoyl-ACP  (cytosol)

37. 3-oxoacyl-[acyl-carrier-protein] synthase (n-C18:0) (rxn08001_c0), EC 2.3.1.179, 2.3.1.41
   H+ + Malonyl-acyl-carrierprotein- + Palmitoyl-ACP -> CO2 + ACP + 3-Oxooctadecanoyl-[acyl-carrier protein]  (cytosol)
   Genes: CP102262_1_775

38. 3-oxoacyl-[acyl-carrier-protein] reductase (n-C18:0) (rxn07992_c0), EC 1.1.1.100
   H+ + NADPH + 3-Oxooctadecanoyl-[acyl-carrier protein] <-> NADP + R-3-Hydroxyoctadecanoyl-acyl-carrierprotein-  (cytosol)
   Genes: CP102262_1_289

39. 3-hydroxyacyl-[acyl-carrier-protein] dehydratase (n-C18:0) (rxn07979_c0), EC 4.2.1.59
   R-3-Hydroxyoctadecanoyl-acyl-carrierprotein- -> H2O + trans-octadec-2-enoyl-[acyl-carrier protein]  (cytosol)
   Genes: CP102262_1_1305

40. b-ketoacyl synthetase (Iso-C14:0) (rxn13667_c0), EC 2.3.1.179, 2.3.1.41
   12 H+ + 8 NADPH + 4 Malonyl-acyl-carrierprotein- + Iso-C6:0 ACP -> 4 CO2 + 4 H2O + 8 NADP + 4 ACP + Iso-C14:0 ACP  (cytosol)
   Genes: CP102262_1_775

41. b-ketoacyl synthetase (Iso-C15:0) (rxn13668_c0), EC 2.3.1.179, 2.3.1.41
   12 H+ + 8 NADPH + 4 Malonyl-acyl-carrierprotein- + Iso-C7:0 ACP -> 4 CO2 + 4 H2O + 8 NADP + 4 ACP + iso-C15:0 ACP  (cytosol)
   Genes: CP102262_1_775

42. b-ketoacyl synthetase (C15:0) (rxn13669_c0), EC 2.3.1.179, 2.3.1.41
   15 H+ + 10 NADPH + 5 Malonyl-acyl-carrierprotein- + Fatty Acid (n-C5:0 ACP) -> 5 CO2 + 5 H2O + 10 NADP + 5 ACP + pentadecanoyl-ACP (n-C15:0ACP)  (cytosol)
   Genes: CP102262_1_775

43. b-ketoacyl synthetase (Iso-C16:0) (rxn13671_c0), EC 2.3.1.179, 2.3.1.41
   15 H+ + 10 NADPH + 5 Malonyl-acyl-carrierprotein- + Iso-C6:0 ACP -> 5 CO2 + 5 H2O + 10 NADP + 5 ACP + Iso-C16:0 ACP  (cytosol)
   Genes: CP102262_1_775

44. b-ketoacyl synthetase (C17:0) (rxn13673_c0), EC 2.3.1.179, 2.3.1.41
   18 H+ + 12 NADPH + 6 Malonyl-acyl-carrierprotein- + Fatty Acid (n-C5:0 ACP) -> 6 CO2 + 6 H2O + 12 NADP + 6 ACP + heptadecanoyl-ACP (n-C17:0ACP)  (cytosol)
   Genes: CP102262_1_775

45. (3R)-3-Hydroxybutanoyl-[acyl-carrier-protein] hydro-lyase (rxn05329_c0), EC 4.2.1.59
   (R)-3-Hydroxybutanoyl-[acyl-carrier protein] -> H2O + But-2-enoyl-[acyl-carrier protein]  (cytosol)
   Genes: CP102262_1_1305

46. Butyryl-[acyl-carrier protein]:malonyl-CoA C-acyltransferase(decarboxylating, oxoacyl- and enoyl-reducing) (rxn05322_c0), EC 2.3.1.85, 2.3.1.86
   H+ + NADH + But-2-enoyl-[acyl-carrier protein] -> NAD + Butyryl-ACP  (cytosol)
   Genes: CP102262_1_558 or CP102262_1_865

47. 3-hydroxyacyl-[acyl-carrier-protein] dehydratase (n-C4:0) (rxn07981_c0), EC 4.2.1.59
   (R)-3-Hydroxyacyl-[acyl-carrier protein] <-> H2O + But-2-enoyl-[acyl-carrier protein]  (cytosol)
   Genes: CP102262_1_1305

48. (3R)-3-Hydroxybutanoyl-[acyl-carrier-protein] hydro-lyase (rxn05330_c0), EC 2.3.1.85, 2.3.1.86
   D-3-Hydroxyhexanoyl-[acp] <-> H2O + (2E)-Hexenoyl-[acp]  (cytosol)
   Genes: CP102262_1_1305 or CP102262_1_558 or CP102262_1_865

49. Hexanoyl-[acyl-carrier protein]:malonyl-CoA C-acyltransferase(decarboxylating, oxoacyl- and enoyl-reducing) (rxn05326_c0), EC 2.3.1.85, 2.3.1.86
   H+ + NADH + (2E)-Hexenoyl-[acp] -> NAD + Hexanoyl-ACP  (cytosol)
   Genes: CP102262_1_558 or CP102262_1_865

50. (3R)-3-Hydroxypalmitoyl-[acyl-carrier-protein] hydro-lyase (rxn05332_c0), EC 2.3.1.85, 2.3.1.86
   R-3-hydroxypalmitoyl-acyl-carrierprotein- <-> H2O + (2E)-Hexadecenoyl-[acp]  (cytosol)
   Genes: CP102262_1_1305 or CP102262_1_558 or CP102262_1_865

51. Hexadecanoyl-[acyl-carrier protein]:malonyl-CoA C-acyltransferase(decarboxylating, oxoacyl- and enoyl-reducing) (rxn05328_c0), EC 2.3.1.85, 2.3.1.86
   H+ + NADH + (2E)-Hexadecenoyl-[acp] -> NAD + hexadecanoyl-acp  (cytosol)
   Genes: CP102262_1_558 or CP102262_1_865

52. trans hexadecenoyl-[acp] reductase (rxn08392_c0), EC 1.3.1.9
   H+ + NADH + (2E)-Hexadecenoyl-[acp] -> NAD + Palmitoyl-ACP  (cytosol)

53. (3R)-3-Hydroxybutanoyl-[acyl-carrier-protein] hydro-lyase (rxn05334_c0), EC 2.3.1.85, 2.3.1.86
   (R)-3-Hydroxyoctanoyl-[acyl-carrier protein] -> H2O + (2E)-Octenoyl-[acp]  (cytosol)
   Genes: CP102262_1_1305 or CP102262_1_558 or CP102262_1_865

54. Octanoyl-[acyl-carrier protein]:malonyl-CoA C-acyltransferase(decarboxylating, oxoacyl- and enoyl-reducing) (rxn05325_c0), EC 2.3.1.85, 2.3.1.86
   H+ + NADH + (2E)-Octenoyl-[acp] -> NAD + Octanoyl-ACP  (cytosol)
   Genes: CP102262_1_558 or CP102262_1_865

55. (3R)-3-Hydroxypalmitoyl-[acyl-carrier-protein] hydro-lyase (rxn05335_c0), EC 2.3.1.85, 2.3.1.86
   HMA <-> H2O + (2E)-Tetradecenoyl-[acp]  (cytosol)
   Genes: CP102262_1_1305 or CP102262_1_558 or CP102262_1_865

56. Tetradecanoyl-[acyl-carrier protein]:malonyl-CoA C-acyltransferase(decarboxylating, oxoacyl- and enoyl-reducing) (rxn05323_c0), EC 2.3.1.85, 2.3.1.86
   H+ + NADH + (2E)-Tetradecenoyl-[acp] -> NAD + Myristoyl-ACP  (cytosol)
   Genes: CP102262_1_558 or CP102262_1_865

57. 4-methyl-3-oxo-hexanoyl-ACP:NADP+ oxidoreductase (rxn05360_c0), EC 1.1.1.100
   H+ + NADPH + 4-methyl-3-oxo-hexanoyl-ACP <-> NADP + 4-methyl-3-hydroxy-hexanoyl-ACP  (cytosol)
   Genes: CP102262_1_289

58. 6-methyl-3-oxo-octanoyl-ACP:NADP+ oxidoreductase (rxn05364_c0), EC 1.1.1.100
   H+ + NADPH + 6-methyl-3-oxo-octanoyl-ACP <-> NADP + 6-methyl-3-hydroxy-octanoyl-ACP  (cytosol)
   Genes: CP102262_1_289

59. 8-methyl-3-oxo-decanoyl-ACP:NADP+ oxidoreductase (rxn05368_c0), EC 1.1.1.100
   H+ + NADPH + 8-methyl-3-oxo-decanoyl-ACP <-> NADP + 8-methyl-3-hydroxy-decanoyl-ACP  (cytosol)
   Genes: CP102262_1_289

60. 10-methyl-3-oxo-dodecanoyl-ACP:NADP+ oxidoreductase (rxn05372_c0), EC 1.1.1.100
   H+ + NADPH + 10-methyl-3-oxo-dodecanoyl-ACP <-> NADP + 10-methyl-3-hydroxy-dodecanoyl-ACP  (cytosol)
   Genes: CP102262_1_289

61. 12-methyl-3-oxo-tetra-decanoyl-ACP:NADP+ oxidoreductase (rxn05376_c0), EC 1.1.1.100
   H+ + NADPH + 12-methyl-3-oxo-tetra-decanoyl-ACP <-> NADP + 12-methyl-3-hydroxy-tetra-decanoyl-ACP  (cytosol)
   Genes: CP102262_1_289

62. 14-methyl-3-oxo-hexa-decanoyl-ACP:NADP+ oxidoreductase (rxn05380_c0), EC 1.1.1.100
   H+ + NADPH + 14-methyl-3-oxo-hexa-decanoyl-ACP <-> NADP + 14-methyl-3-hydroxy-hexa-decanoyl-ACP  (cytosol)
   Genes: CP102262_1_289

63. 5-methyl-3-oxo-hexanoyl-ACP:NADP+ oxidoreductase (rxn05385_c0), EC 1.1.1.100
   H+ + NADPH + 5-methyl-3-oxo-hexanoyl-ACP <-> NADP + 5-methyl-3-hydroxy-hexanoyl-ACP  (cytosol)
   Genes: CP102262_1_289

64. 7-methyl-3-oxo-octanoyl-ACP:NADP+ oxidoreductase (rxn05389_c0), EC 1.1.1.100
   H+ + NADPH + 7-methyl-3-oxo-octanoyl-ACP <-> NADP + 7-methyl-3-hydroxy-octanoyl-ACP  (cytosol)
   Genes: CP102262_1_289

65. 9-methyl-3-oxo-decanoyl-ACP:NADP+ oxidoreductase (rxn05393_c0), EC 1.1.1.100
   H+ + NADPH + 9-methyl-3-oxo-decanoyl-ACP <-> NADP + 9-methyl-3-hydroxy-decanoyl-ACP  (cytosol)
   Genes: CP102262_1_289

66. 11-methyl-3-oxo-dodecanoyl-ACP:NADP+ oxidoreductase (rxn05397_c0), EC 1.1.1.100
   H+ + NADPH + 11-methyl-3-oxo-dodecanoyl-ACP <-> NADP + 11-methyl-3-hydroxy-dodecanoyl-ACP  (cytosol)
   Genes: CP102262_1_289

67. 13-methyl-3-oxo-tetra-decanoyl-ACP:NADP+ oxidoreductase (rxn05401_c0), EC 1.1.1.100
   H+ + NADPH + 13-methyl-3-oxo-tetra-decanoyl-ACP <-> NADP + 13-methyl-3-hydroxy-tetra-decanoyl-ACP  (cytosol)
   Genes: CP102262_1_289

68. 15-methyl-3-oxo-hexa-decanoyl-ACP:NADP+ oxidoreductase (rxn05405_c0), EC 1.1.1.100
   H+ + NADPH + 15-methyl-3-oxo-hexa-decanoyl-ACP <-> NADP + 15-methyl-3-hydroxy-hexa-decanoyl-ACP  (cytosol)
   Genes: CP102262_1_289

69. 4-methyl-3-oxo-pentanoyl-ACP:NADP+ oxidoreductase (rxn05410_c0), EC 1.1.1.100
   H+ + NADPH + 4-methyl-3-oxo-pentanoyl-ACP <-> NADP + 4-methyl-3-hydroxy-pentanoyl-ACP  (cytosol)
   Genes: CP102262_1_289

70. 6-methyl-3-oxo-heptanoyl-ACP:NADP+ oxidoreductase (rxn05414_c0), EC 1.1.1.100
   H+ + NADPH + 6-methyl-3-oxo-heptanoyl-ACP <-> NADP + 6-methyl-3-hydroxy-heptanoyl-ACP  (cytosol)
   Genes: CP102262_1_289

71. 8-methyl-3-oxo-nonanoyl-ACP:NADP+ oxidoreductase (rxn05418_c0), EC 1.1.1.100
   H+ + NADPH + 8-methyl-3-oxo-nonanoyl-ACP <-> NADP + 8-methyl-3-hydroxy-nonanoyl-ACP  (cytosol)
   Genes: CP102262_1_289

72. 10-methyl-3-oxo-undecanoyl-ACP:NADP+ oxidoreductase (rxn05422_c0), EC 1.1.1.100
   H+ + NADPH + 10-methyl-3-oxo-undecanoyl-ACP <-> NADP + 10-methyl-3-hydroxy-undecanoyl-ACP  (cytosol)
   Genes: CP102262_1_289

73. 12-methyl-3-oxo-tridecanoyl-ACP:NADP+ oxidoreductase (rxn05426_c0), EC 1.1.1.100
   H+ + NADPH + 12-methyl-3-oxo-tridecanoyl-ACP <-> NADP + 12-methyl-3-hydroxy-tridecanoyl-ACP  (cytosol)
   Genes: CP102262_1_289

74. 14-methyl-3-oxo-pentadecanoyl-ACP:NADP+ oxidoreductase (rxn05430_c0), EC 1.1.1.100
   H+ + NADPH + 14-methyl-3-oxo-pentadecanoyl-ACP <-> NADP + 14-methyl-3-hydroxy-pentadecanoyl-ACP  (cytosol)
   Genes: CP102262_1_289

75. 3-Hydroxyoctodecanoyl-ACP:NADP+ oxidoreductase (rxn05461_c0), EC 1.1.1.100
   H+ + NADPH + 3-Oxooctodecanoyl-ACP <-> NADP + 3-Hydroxyoctodecanoyl-ACP  (cytosol)
   Genes: CP102262_1_289

76. acyl-[acyl-carrier-protein]:NAD+ oxidoreductase (rxn05994_c0), EC 1.3.1.9
   H+ + NADH + trans-2,3-Dehydroacyl-[acyl-carrier protein] -> NAD + Acyl-[acyl-carrier protein]  (cytosol)

77. (3R)-3-Hydroxypalmitoyl-[acyl-carrier protein] hydro-lyase (rxn06698_c0), EC 4.2.1.59
   R-3-hydroxypalmitoyl-acyl-carrierprotein- <-> H2O + 2-Hexadecenoyl-[acyl-carrier protein]  (cytosol)
   Genes: CP102262_1_1305

78. rxn07579 (rxn07579_c0), EC 1.3.1.9
   H+ + NADH + (2E)-Octadecenoyl-[acp] -> NAD + Stearoyl-[acyl-carrier protein]  (cytosol)

79. butanoyl-CoA:carbon-dioxide ligase (ADP-forming) (rxn14157_c0), EC 6.4.1.3
   4 H+ + ATP + H2CO3 + Butyryl-CoA -> ADP + Phosphate + Ethylmalonyl-CoA  (cytosol)
   Genes: CP102262_1_2865